Glyoxylate and dicarboxylate metabolism in Lacticaseibacillus rhamnosus
Subsystem of Lactobacillus rhamnosus strain 943_LRHA (Tjmoutinho/Lactobacillus), a genome-scale metabolic model of Lacticaseibacillus rhamnosus. It holds 8 reactions and 10 genes.
The model file names no subsystems; reactions are grouped by the subsystem or pathway that their identifiers have in BiGG, VMH, KEGG or MetaCyc, so a group may be only a fragment of its pathway.

1. (R)-Glycerate:NAD+ oxidoreductase, EC 1.1.1.60
   NAD + Glycerate <-> NADH + H+ + Tartronate semialdehyde  (cytosol)
   Genes: 47715__SBML_DOTvSBML_DOT__peg_._3016 or 47715__SBML_DOTvSBML_DOT__peg_._3016

2. (R)-Glycerate:NADP+ oxidoreductase, EC 1.1.1.60
   NADP + Glycerate <-> NADPH + H+ + Tartronate semialdehyde  (cytosol)
   Genes: 47715__SBML_DOTvSBML_DOT__peg_._3016 or 47715__SBML_DOTvSBML_DOT__peg_._3016

3. glycine synthase, EC 1.4.4.2, 1.8.1.4, 2.1.2.10
   NAD + Glycine + Tetrahydrofolate <-> NADH + CO2 + NH3 + 5-10-Methylenetetrahydrofolate  (cytosol)
   Genes: 47715__SBML_DOTvSBML_DOT__peg_._339

4. 4-hydroxy-2-oxoglutarate glyoxylate-lyase (pyruvate-forming), EC 4.1.3.16, 4.1.3.42
   4-Hydroxy-2-oxoglutarate <-> Pyruvate + Glyoxalate  (cytosol)
   Genes: ((47715__SBML_DOTvSBML_DOT__peg_._1694 or 47715__SBML_DOTvSBML_DOT__peg_._1702 or 47715__SBML_DOTvSBML_DOT__peg_._1922 or 47715__SBML_DOTvSBML_DOT__peg_._1923) and (47715__SBML_DOTvSBML_DOT__peg_._1702 or 47715__SBML_DOTvSBML_DOT__peg_._1923)) or (47715__SBML_DOTvSBML_DOT__peg_._1702 or 47715__SBML_DOTvSBML_DOT__peg_._1923)

5. Glycolate:NADP+ oxidoreductase, EC 1.1.1.26, 1.1.1.79
   NADP + Glycolate <-> NADPH + Glyoxalate + H+  (cytosol)
   Genes: 47715__SBML_DOTvSBML_DOT__peg_._791 and 47715__SBML_DOTvSBML_DOT__peg_._791

6. Glycolate:NAD+ oxidoreductase, EC 1.1.1.26, 1.1.1.29, 1.1.99.14
   NAD + Glycolate <-> NADH + Glyoxalate + H+  (cytosol)
   Genes: (47715__SBML_DOTvSBML_DOT__peg_._791 and 47715__SBML_DOTvSBML_DOT__peg_._791) or 47715__SBML_DOTvSBML_DOT__peg_._791

7. 2-Phosphoglycolate phosphohydrolase, EC 3.1.3.18
   H2O + 2-Phosphoglycolate -> Phosphate + Glycolate  (cytosol)
   Genes: 47715__SBML_DOTvSBML_DOT__peg_._2175

8. hydroxypyruvate carboxy-lyase (glycolaldehyde-forming), EC 4.1.1.40
   H+ + Hydroxypyruvate <-> CO2 + Glycolaldehyde  (cytosol)
   Genes: 47715__SBML_DOTvSBML_DOT__peg_._2780 or 47715__SBML_DOTvSBML_DOT__peg_._2781